One subsystem of 1496.5997.PATRIC.KEGGprot.bhi (csbl/cdifficile_diet_interactions), a genome-scale metabolic model of an organism or community that the file does not name: 8 reactions and 8 genes.
The model file names no subsystems; reactions are grouped by the subsystem or pathway that their identifiers have in BiGG, VMH, KEGG or MetaCyc, so a group may be only a fragment of its pathway.
Identifiers like cdf:CD630_08900 are KEGG genes, often of other species, which seem to stand in for this genome's matching genes.

1. S-adenosylmethioninamine:cadaverine 3-aminopropyltransferase, EC 2.5.1.16
   Cadaverine + S-Adenosylmethioninamine <-> Aminopropylcadaverine + H+ + 5-Methylthioadenosine  (cytosol)
   Genes: cdf:CD630_08900

2. (5-Glutamyl)-peptide:amino-acid 5-glutamyltransferase, EC 2.3.2.2
   R-S-Glutathione + H2O <-> R-S-Cysteinylglycine + L-Glutamate  (cytosol)
   Genes: cdf:CD630_15340

3. Glutathione Gamma-Glutamylaminopeptidase, EC 2.3.2.2, 3.4.19.13
   H2O + GSH <-> L-Glutamate + Cys-Gly  (cytosol)
   Genes: cdf:CD630_15340

4. Glutathione:L-Amino-Acid 5-Glutamyltransferase, EC 2.3.2.2
   L-Amino acid + GSH <-> (5-L-Glutamyl)-L-amino acid + Cys-Gly  (cytosol)
   Genes: cdf:CD630_15340

5. L-cysteinylglycine dipeptidase, EC 3.4.11.1, 3.4.11.2, 3.4.11.23
   H2O + Cys-Gly <-> Glycine + L-Cysteine  (cytosol)
   Genes: ise:JBKA6_1364 or fla:SY85_08705 or cdf:CD630_13000 or cdf:CD630_07080

6. Cytosol Aminopeptidase, EC 3.4.11.1, 3.4.11.2, 3.4.11.23
   H2O + R-S-Cysteinylglycine <-> R-S-Alanine + Glycine  (cytosol)
   Genes: ise:JBKA6_1364 or fla:SY85_08705 or cdf:CD630_13000 or cdf:CD630_07080

7. GLUTATHIONE PEROXIDASE 6, EC 1.11.1.9
   H2O2 + 2 GSH -> 2 H2O + Oxidized glutathione  (cytosol)
   Genes: hyh:D3Y59_01250

8. Glutathione Reductase (Nadph), EC 1.6.4.2, 1.8.1.7
   NADPH + H+ + Oxidized glutathione <-> NADP + 2 GSH  (cytosol)
   Genes: llm:llmg_2331

Genes: cdf:CD630_08900, cdf:CD630_15340, hyh:D3Y59_01250, ise:JBKA6_1364, fla:SY85_08705, cdf:CD630_13000, cdf:CD630_07080, llm:llmg_2331

Subsystem: Glutathione metabolism